One subsystem of GCA_042849935.1 (dienerlab/2026_strain_course), a genome-scale metabolic model of an organism or community that the file does not name: 4 reactions and 5 genes.

1. galactitol-1-phosphate:NAD+ oxidoreductase, EC 1.1.1.251
   NAD + Galactitol 1-phosphate <=> NADH + L-Tagatose 6-phosphate  (cytosol)
   Genes: BAABZL010000001_1_1523

2. Galactitol-1-phosphate:NAD oxidoreductase, EC 1.1.1.251
   NAD + Galactitol 1-phosphate <=> H+ + NADH + D-Tagatose 6-phosphate  (cytosol)
   Genes: BAABZL010000001_1_1523

3. ATP:D-tagatose-6-phosphate 1-phosphotransferase, EC 2.7.1.11
   ATP + D-Tagatose 6-phosphate => H+ + ADP + D-Tagatose 1,6-biphosphate  (cytosol)
   Genes: BAABZL010000001_1_133 or BAABZL010000001_1_2512

4. D-tagatose 1,6-bisphosphate D-glyceraldehyde-3-phosphate-lyase (glycerone-phosphate-forming), EC 4.1.2.40
   D-Tagatose 1,6-biphosphate <=> Glycerone-phosphate + Glyceraldehyde3-phosphate  (cytosol)
   Genes: BAABZL010000001_1_1522 or BAABZL010000001_1_2996

Genes: BAABZL010000001_1_1522, BAABZL010000001_1_2996, BAABZL010000001_1_133, BAABZL010000001_1_2512, BAABZL010000001_1_1523

Subsystem: galactitol degradation